# Cardiolipin Biosynthesis CL(14:0/16:1(9Z)/18:2(9Z,12Z)/18:3(9Z,12Z,15Z)) (SMP0082947, PW083965)

Organism: Caenorhabditis elegans
Category: Metabolite Pathway / Metabolic

## Description
Cardiolipin (CL) is an important component of the inner mitochondrial membrane where it constitutes about 20% of the total lipid composition. It is essential for the optimal function of numerous enzymes that are involved in mitochondrial energy metabolism (Wikipedia). Cardiolipin biosynthesis occurs mainly in the mitochondria, but there also exists an alternative synthesis route for CDP-diacylglycerol that takes place in the endoplasmic reticulum. This second route may supplement this pathway. All membrane-localized enzymes are coloured dark green in the image. First, dihydroxyacetone phosphate (or glycerone phosphate) from glycolysis is used by the cytosolic enzyme glycerol-3-phosphate dehydrogenase [NAD(+)] to synthesize sn-glycerol 3-phosphate. Second, the mitochondrial outer membrane enzyme glycerol-3-phosphate acyltransferase esterifies an acyl-group to the sn-1 position of sn-glycerol 3-phosphate to form 1-acyl-sn-glycerol 3-phosphate (lysophosphatidic acid or LPA). Third, the enzyme 1-acyl-sn-glycerol-3-phosphate acyltransferase converts LPA into phosphatidic acid (PA or 1,2-diacyl-sn-glycerol 3-phosphate) by esterifying an acyl-group to the sn-2 position of the glycerol backbone. PA is then transferred to the inner mitochondrial membrane to continue cardiolipin synthesis. Fourth, magnesium-dependent phosphatidate cytidylyltransferase catalyzes the conversion of PA into CDP-diacylglycerol. Fifth, CDP-diacylglycerol--glycerol-3-phosphate 3-phosphatidyltransferase synthesizes phosphatidylglycerophosphate (PGP). Sixth, phosphatidylglycerophosphatase and protein-tyrosine phosphatase dephosphorylates PGP to form phosphatidylglycerol (PG). Last, cardiolipin synthase catalyzes the synthesis of cardiolipin by transferring a phosphatidyl group from a second CDP-diacylglycerol to PG.

## Reactions and transport
1. NADH + Dihydroxyacetone phosphate + Hydrogen Ion => NAD + Glycerol 3-phosphate; catalysed by Glycerol-3-phosphate dehydrogenase [NAD(+)], cytoplasmic (gpdh-2)
2. Tetradecanoyl-CoA + Glycerol 3-phosphate => Coenzyme A + LPA(14:0/0:0); catalysed by Probable glycerol-3-phosphate acyltransferase, mitochondrial (acl-6)
3. LPA(14:0/0:0) + Palmitoleyl-CoA => Coenzyme A + PA(14:0/16:1(9Z)); catalysed by Putative 1-acyl-sn-glycerol-3-phosphate acyltransferase acl-1 (acl-1)
4. Transport: PA(14:0/16:1(9Z)) [Mitochondrial Outer Membrane] => PA(14:0/16:1(9Z)) [Mitochondrial Inner Membrane]
5. Cytidine triphosphate + PA(14:0/16:1(9Z)) => CDP-DG(14:0/16:1(9Z)) + Pyrophosphate; catalysed by Phosphatidate cytidylyltransferase (cdgs-1); EC 2.7.7.41
6. CDP-DG(14:0/16:1(9Z)) + Glycerol 3-phosphate => Cytidine monophosphate + PGP(14:0/16:1(9Z)); catalysed by CDP-diacylglycerol--glycerol-3-phosphate 3-phosphatidyltransferase (pgs-1); EC 2.7.8.5
7. Water + PGP(14:0/16:1(9Z)) => PG(14:0/16:1(9Z)) + Phosphate; catalysed by Uncharacterized protein (F13D11.3)
8. PG(14:0/16:1(9Z)) + CDP-DG(18:2(9Z,12Z)/18:3(9Z,12Z,15Z)) => Cytidine monophosphate + CL(14:0/16:1(9Z)/18:2(9Z,12Z)/18:3(9Z,12Z,15Z)); catalysed by Probable cardiolipin synthase (CMP-forming) (crls-1)

## Linked pathways
Glycolysis via Dihydroxyacetone phosphate

## Proteins
Probable glycerol-3-phosphate dehydrogenase 2 (gpdh-2, P34517); Probable cardiolipin synthase (CMP-forming) (crls-1, O01916); Uncharacterized protein (F13D11.3, Q19388); CDP-diacylglycerol--glycerol-3-phosphate 3-phosphatidyltransferase (pgs-1, Q9BL79); Phosphatidate cytidylyltransferase (cdgs-1, P53439); Putative 1-acyl-sn-glycerol-3-phosphate acyltransferase acl-1 (acl-1, Q93841); Probable glycerol-3-phosphate acyltransferase, mitochondrial (acl-6, Q22949)

## Metabolites
CDP-DG(14:0/16:1(9Z)); CDP-DG(18:2(9Z,12Z)/18:3(9Z,12Z,15Z)); CL(14:0/16:1(9Z)/18:2(9Z,12Z)/18:3(9Z,12Z,15Z)); Coenzyme A; Cytidine monophosphate; Cytidine triphosphate; Dihydroxyacetone phosphate; Glycerol 3-phosphate; Hydrogen Ion; LPA(14:0/0:0); NAD; NADH; PA(14:0/16:1(9Z)); PG(14:0/16:1(9Z)); PGP(14:0/16:1(9Z)); Palmitoleyl-CoA; Phosphate; Pyrophosphate; Tetradecanoyl-CoA; Water

## References
PMID 22409430, PMID 28978773, PMID 26121959, PMID 7906398, PMID 9851916, PMID 24449268